One subsystem of 109328.8 (emmamglass/ProbioticsAndWomensHealth), a genome-scale metabolic model of Leptotrichia trevisanii: 5 reactions and 8 genes.
The model file names no subsystems; reactions are grouped by the subsystem or pathway that their identifiers have in BiGG, VMH, KEGG or MetaCyc, so a group may be only a fragment of its pathway.
Gene identifiers with a prefix, such as lte:JMUB4039_0597, appear to be sequence matches in KEGG and can belong to other species.

reaction | equation | compartment | EC | gene rule | PMID
Propane-1,2-diol:NAD+ oxidoreductase | 1,2-Propanediol + NAD <=> L-Lactaldehyde + NADH + H+ | cytosol | 1.1.1.77 | lte:JMUB4039_0597 | -
ATP:propanoate phosphotransferase | Propionate + ATP <=> Propionyl phosphate + ADP | cytosol | 2.7.2.1, 2.7.2.15 | lte:JMUB4039_2220 | -
PTAALT-RXN | Phosphate + Propionyl-CoA <=> CoA + Propionyl phosphate | cytosol | 2.3.1.-, 2.3.1.222, 2.3.1.8 | lte:JMUB4039_2221 or lhf:JCM16775_2443 or rtg:NCTC13098_06494 | -
2-Oxobutanoate formate lyase | 2-Oxobutyrate + CoA <=> Formate + Propionyl-CoA | cytosol | 2.3.1.-, 2.3.1.54 | lte:JMUB4039_2043 or lte:JMUB4039_0325 | -
Propane-1,3-diol:NAD+ 1-oxidoreductase | Propanal + NADH + H+ <=> Optal + NAD | cytosol | 1.1.1.1, 1.1.1.202 | lhg:JMUB5056_0043 | -

Subsystem: Propanoate metabolism